SRR9220434.asm1 (Gibbons-Lab/2021_microbiome_course_data): Membrane Lipid Metabolism
Organism: an organism or community that the file does not name
34 reactions and 5 genes.
The model file names no subsystems; reactions are grouped by the subsystem or pathway that their identifiers have in BiGG, VMH, KEGG or MetaCyc, so a group may be only a fragment of its pathway.

- Acetyl-CoA + Hexanoyl-CoA (n-C6:0CoA) ⇌ 3-Oxooctanoyl-CoA + CoA in the cytosol. Acetyl-CoA C-acyltransferase (hexanoyl-CoA) (r) (EC 2.3.1.9), no gene assigned.
- 3-Oxooctanoyl-CoA + H+ + NADH ⇌ (S)-3-Hydroxyoctanoyl-CoA + NAD+ in the cytosol. 3-hydroxyacyl-CoA dehydrogenase (3-oxooctanoyl-CoA) (EC 1.1.1.211, 1.1.1.35), encoded by k141_21_239.
- (S)-3-Hydroxyoctanoyl-CoA ⇌ H2O + Trans-Oct-2-enoyl-CoA in the cytosol. 3-hydroxyacyl-CoA dehydratase (3-hydroxyoctanoyl-CoA) (EC 4.2.1.17, 4.2.1.74), encoded by k141_21_239.
- (S)-3-Hydroxyoctanoyl-CoA + NAD+ → 3-Oxooctanoyl-CoA + H+ + NADH in the cytosol. 3-hydroxyacyl-CoA dehydrogenase (3-oxooctanoyl-CoA) (EC 1.1.1.211, 1.1.1.35), encoded by k141_21_239.
- Acetyl-CoA + ATP + Bicarbonate → ADP + H+ + Malonyl CoA + Phosphate in the cytosol. Acetyl-CoA carboxylase (EC 6.4.1.2), encoded by k141_5_179 or k141_5_180 or (k141_5_179 and k141_5_180).
- Acyl carrier protein + Malonyl CoA ⇌ CoA + Malonyl-[acyl-carrier protein] in the cytosol. Malonyl-CoA-ACP transacylase (EC 2.3.1.-, 2.3.1.0, 2.3.1.39, 2.3.1.85, 2.3.1.86), encoded by k141_5_178.
- FAD + Palmitoyl-CoA (n-C16:0CoA) ⇌ FADH2 + Trans-Hexadec-2-enoyl-CoA in the cytosol. Acyl-CoA dehydrogenase (hexadecanoyl-CoA) (EC 1.3.3.6, 1.3.8.7, 1.3.8.8, 1.3.8.9, 1.3.99.-, 1.3.99.3), no gene assigned.
- Hexadecenoyl-CoA (n-C16:1CoA) ⇌ Trans-Hexadec-2-enoyl-CoA in the cytosol. 3-cis-2-trans-enoyl-CoA isomerase (EC 5.3.3.8), encoded by k141_21_239.
- (S)-3-Hydroxyhexadecanoyl-CoA ⇌ H2O + Trans-Hexadec-2-enoyl-CoA in the cytosol. 3-hydroxyacyl-CoA dehydratase (3-hydroxyhexadecanoyl-CoA) (EC 4.2.1.17, 4.2.1.74), encoded by k141_21_239.
- Acetyl-CoA + Oxalate ⇌ Acetate + Oxalyl-CoA in the cytosol. Acetyl-CoA:oxalate CoA-transferase, encoded by k141_11_71.
- Tetradecenoyl-CoA (n-C14:1CoA) ⇌ Trans-Tetradec-2-enoyl-CoA in the cytosol. 3-cis-2-trans-enoyl-CoA isomerase (EC 5.3.3.8), encoded by k141_21_239.
- (S)-3-Hydroxytetradecanoyl-CoA ⇌ H2O + Trans-Tetradec-2-enoyl-CoA in the cytosol. 3-hydroxyacyl-CoA dehydratase (3-hydroxytetradecanoyl-CoA) (EC 4.2.1.17, 4.2.1.74), encoded by k141_21_239.
- Octadecenoyl-CoA (n-C18:1CoA) ⇌ Trans-Octadec-2-enoyl-CoA in the cytosol. 3-cis-2-trans-enoyl-CoA isomerase (EC 5.3.3.8), encoded by k141_21_239.
- (S)-3-Hydroxyoctadecanoyl-CoA ⇌ H2O + Trans-Octadec-2-enoyl-CoA in the cytosol. 3-hydroxyacyl-CoA dehydratase (3-hydroxyoctadecanoyl-CoA) (EC 4.2.1.134, 4.2.1.17), encoded by k141_21_239.
- 3-Ocopentanoyl-CoA + H+ + NADH ⇌ 3-Hydroxypentoyl-CoA + NAD+ in the cytosol. 3-hydroxyacyl-CoA dehydrogenase (3-hydroxyacyl-CoA dehydrogenase (3-oxovaleryl-CoA)), encoded by k141_21_239.
- 3-Hydroxypentoyl-CoA ⇌ H2O + Pent-2-enoyl-CoA in the cytosol. 3-hydroxyacyl-CoA dehydratase (3-hydroxypentanoyl-CoA), encoded by k141_21_239.
- (S)-3-Hydroxybutanoyl-CoA ⇌ Crotonoyl-CoA + H2O in the cytosol. 3-hydroxyacyl-CoA dehydratase (3-hydroxybutanoyl-CoA) (EC 4.2.1.150, 4.2.1.17, 4.2.1.55), encoded by k141_21_239.
- (S)-3-Hydroxyhexanoyl-CoA ⇌ H2O + Trans-Hex-2-enoyl-CoA in the cytosol. 3-hydroxyacyl-CoA dehydratase (3-hydroxyhexanoyl-CoA) (EC 4.2.1.17, 4.2.1.74), encoded by k141_21_239.
- (S)-3-Hydroxydecanoyl-CoA ⇌ Trans-Dec-2-enoyl-CoA + H2O in the cytosol. 3-hydroxyacyl-CoA dehydratase (3-hydroxydecanoyl-CoA) (EC 4.2.1.17, 4.2.1.74), encoded by k141_21_239.
- (S)-3-Hydroxydodecanoyl-CoA ⇌ Trans-Dodec-2-enoyl-CoA + H2O in the cytosol. 3-hydroxyacyl-CoA dehydratase (3-hydroxydodecanoyl-CoA) (EC 4.2.1.17, 4.2.1.74), encoded by k141_21_239.
- Acetoacetyl-CoA + H+ + NADH ⇌ (S)-3-Hydroxybutanoyl-CoA + NAD+ in the cytosol. 3-hydroxyacyl-CoA dehydrogenase (acetoacetyl-CoA) (EC 1.1.1.35), encoded by k141_21_239.
- (S)-3-Hydroxybutanoyl-CoA + NAD+ → Acetoacetyl-CoA + H+ + NADH in the cytosol. 3-hydroxyacyl-CoA dehydrogenase (acetoacetyl-CoA) (EC 1.1.1.35), encoded by k141_21_239.
- 3-Oxohexanoyl-CoA + H+ + NADH ⇌ (S)-3-Hydroxyhexanoyl-CoA + NAD+ in the cytosol. 3-hydroxyacyl-CoA dehydrogenase (3-oxohexanoyl-CoA) (EC 1.1.1.211, 1.1.1.35), encoded by k141_21_239.
- (S)-3-Hydroxyhexanoyl-CoA + NAD+ → 3-Oxohexanoyl-CoA + H+ + NADH in the cytosol. 3-hydroxyacyl-CoA dehydrogenase (3-oxohexanoyl-CoA) (EC 1.1.1.211, 1.1.1.35), encoded by k141_21_239.
- 3-Oxodecanoyl-CoA + H+ + NADH ⇌ (S)-3-Hydroxydecanoyl-CoA + NAD+ in the cytosol. 3-hydroxyacyl-CoA dehydrogenase (3-oxodecanoyl-CoA) (EC 1.1.1.211, 1.1.1.35), encoded by k141_21_239.
- (S)-3-Hydroxydecanoyl-CoA + NAD+ → 3-Oxodecanoyl-CoA + H+ + NADH in the cytosol. 3-hydroxyacyl-CoA dehydrogenase (3-oxodecanoyl-CoA) (EC 1.1.1.211, 1.1.1.35), encoded by k141_21_239.
- 3-Oxododecanoyl-CoA + H+ + NADH ⇌ (S)-3-Hydroxydodecanoyl-CoA + NAD+ in the cytosol. 3-hydroxyacyl-CoA dehydrogenase (3-oxododecanoyl-CoA) (EC 1.1.1.211, 1.1.1.35), encoded by k141_21_239.
- (S)-3-Hydroxydodecanoyl-CoA + NAD+ → 3-Oxododecanoyl-CoA + H+ + NADH in the cytosol. 3-hydroxyacyl-CoA dehydrogenase (3-oxododecanoyl-CoA) (EC 1.1.1.211, 1.1.1.35), encoded by k141_21_239.
- 3-Oxotetradecanoyl-CoA + H+ + NADH ⇌ (S)-3-Hydroxytetradecanoyl-CoA + NAD+ in the cytosol. 3-hydroxyacyl-CoA dehydrogenase (3-oxotetradecanoyl-CoA) (EC 1.1.1.211, 1.1.1.35), encoded by k141_21_239.
- (S)-3-Hydroxytetradecanoyl-CoA + NAD+ → 3-Oxotetradecanoyl-CoA + H+ + NADH in the cytosol. 3-hydroxyacyl-CoA dehydrogenase (3-oxotetradecanoyl-CoA) (EC 1.1.1.211, 1.1.1.35), encoded by k141_21_239.
- 3-Oxohexadecanoyl-CoA + H+ + NADH ⇌ (S)-3-Hydroxyhexadecanoyl-CoA + NAD+ in the cytosol. 3-hydroxyacyl-CoA dehydrogenase (3-oxohexadecanoyl-CoA) (EC 1.1.1.211, 1.1.1.35), encoded by k141_21_239.
- (S)-3-Hydroxyhexadecanoyl-CoA + NAD+ → 3-Oxohexadecanoyl-CoA + H+ + NADH in the cytosol. 3-hydroxyacyl-CoA dehydrogenase (3-oxohexadecanoyl-CoA) (EC 1.1.1.211, 1.1.1.35), encoded by k141_21_239.
- 3-Oxooctadecanoyl-CoA + H+ + NADH ⇌ (S)-3-Hydroxyoctadecanoyl-CoA + NAD+ in the cytosol. 3-hydroxyacyl-CoA dehydrogenase (3-oxooctadecanoyl-CoA), peroxisomal (EC 1.1.1.35), encoded by k141_21_239.
- (S)-3-Hydroxyoctadecanoyl-CoA + NAD+ → 3-Oxooctadecanoyl-CoA + H+ + NADH in the cytosol. 3-hydroxyacyl-CoA dehydrogenase (3-oxooctadecanoyl-CoA) (EC 1.1.1.35), encoded by k141_21_239.